Pathway: RNA polymerase - Escherichia coli O157:H7 EDL933 (EHEC)
KEGG pathway ece03020
Organism: Escherichia coli O157:H7 EDL933 (EHEC) (Prokaryotes > Bacteria > Enterobacteria > Escherichia)
Projected from a reference pathway through KEGG orthologs, so not all of it need apply to this organism.
Class: Genetic Information Processing > Transcription

[Genes]
- rpoB (Z5560): RNA polymerase, beta subunit [K03043; EC 2.7.7.6]
- rpoC (Z5561): RNA polymerase, beta prime subunit [K03046; EC 2.7.7.6]
- rpoA (Z4665): RNA polymerase, alpha subunit [K03040; EC 2.7.7.6]
- rpoZ (Z5075): RNA polymerase, omega subunit [K03060; EC 2.7.7.6]
